Glycosaminoglycan degradation in Lactobacillus casei (strain BL23)
Subsystem of Path2Models BMID000000140353, a genome-scale metabolic model of Lactobacillus casei (strain BL23). It holds 2 reactions and 1 gene.
The model assigns no subsystems; reactions are grouped by the KEGG pathway of their KEGG reaction, so a group may be only a fragment of its pathway. Arrows are two-way because the pipeline did not curate directions.

- H2O + MNXM9280 ⇌ N-acetyl-D-galactosamine + MNXM9325 in the intracellular. R07809_c (EC 3.2.1.52), encoded by LCABL_02860.
- H2O + MNXM7904 ⇌ N-acetyl-D-galactosamine + MNXM9325 in the intracellular. R07810_c (EC 3.2.1.52), encoded by LCABL_02860.